AGORA2 Paeniclostridium sordellii VPI 9048: genome-scale metabolic model of Paeniclostridium sordellii VPI 9048 (version 2.01)
AGORA2 reconstructs the metabolism of human-associated microbes: drafts from KBase/ModelSEED refined with the DEMETER pipeline (Heinken et al. 2023, PMID 36658342).

The model has 1094 reactions, 1011 metabolites and 702 genes. Metabolites by compartment: cytoplasm 870, extracellular 141.
Reactions are grouped by the subsystem they have in other AGORA2 strains.

Subsystems (reactions, genes):
- Exchange/demand reaction: 151, 110
- Transport, extracellular: 150, 138
- Glycerophospholipid metabolism: 148, 20
- Fatty acid synthesis: 82, 8
- Cell wall biosynthesis: 47, 24
- Nucleotide interconversion: 44, 34
- Glycolysis/gluconeogenesis: 29, 27
- Vitamin B12 metabolism: 23, 12
- Folate metabolism: 22, 17
- Pyrimidine synthesis: 22, 16
- Pyruvate metabolism: 18, 21
- Peptide metabolism: 18, 7
- Valine, leucine, and isoleucine metabolism: 17, 3
- Arginine and proline metabolism: 17, 34
- Aminosugar metabolism: 15, 20
- Ubiquinone and other terpenoid-quinone biosynthesis: 15, 1
- Terpenoid backbone biosynthesis: 14, 10
- Pentose phosphate pathway: 14, 16
- Phenylalanine metabolism: 13, 9
- Citric acid cycle: 12, 11
- Methionine and cysteine metabolism: 12, 14
- Pyrimidine catabolism: 12, 12
- Purine synthesis: 11, 9
- Glycine, serine, alanine, and threonine metabolism: 11, 11
- Purine catabolism: 9, 11
- CoA synthesis: 9, 7
- Vitamin B2 metabolism: 9, 8
- Propanoate metabolism: 9, 6
- NAD metabolism: 9, 10
- Glutamate metabolism: 8, 13
- Butanoate metabolism: 7, 5
- Pentose and glucuronate interconversions: 7, 5
- Glyoxylate and dicarboxylate metabolism: 7, 5
- Thiamine metabolism: 7, 10
- Alanine and aspartate metabolism: 6, 13
- Respiration: 6, 9
- Galactose metabolism: 6, 10
- Biotin metabolism: 5, 7
- Heme synthesis: 5, 5
- Lysine metabolism: 5, 5
- Vitamin B6 metabolism: 5, 3
- Fructose and mannose metabolism: 5, 5
- Starch and sucrose metabolism: 5, 6
- Histidine metabolism: 5, 5
- Nucleotide salvage pathway: 4, 5
- Urea cycle: 4, 4
- Cholesterol metabolism: 4, 5
- Beta-alanine metabolism: 3, 1
- Plant polysaccharide degradation: 3, 1
- Tyrosine metabolism: 2, 10
- Tryptophan metabolism: 2, 1
- Fatty acid oxidation: 2, 3
- Glutathione metabolism: 2, 7
- Sulfur metabolism: 2, 4
- tRNA Charging: 2, 2
- ROS detoxification: 2, 5
- Benzoate degradation: 1, 0
- Tetrahydrobiopterin metabolism: 1, 1
- Miscellaneous: 1, 1
- Naphthalene degradation: 1, 1
- Unassigned: 1, 3
- Oxidative phosphorylation: 1, 1
- Lipoate metabolism: 1, 1
- Biosynthesis of siderophore group nonribosomal peptides: 1, 1
- Selenoamino acid metabolism: 1, 1
- Others: 1, 1
- Reactions with no subsystem: 1, 0